Gut microbiome atlas model msp_0584: Glycolysis / Gluconeogenesis
Organism: Eggerthella sp. CAG:298 (metagenomic species pangenome msp_0584)
15 reactions.
The model file names no subsystems; reactions are grouped by the subsystem or pathway that their identifiers have in BiGG, VMH, KEGG or MetaCyc, so a group may be only a fragment of its pathway.

reaction | equation | compartment | EC | gene rule | PMID
2-Phospho-D-glycerate hydro-lyase | 2-Phospho-D-glycerate ⇌ H2O + Phosphoenolpyruvate | cytosol | 4.2.1.11 | - | -
ATP:pyruvate O2-phosphotransferase | ADP + Phosphoenolpyruvate → ATP + Pyruvate | cytosol | 2.7.1.40 | - | -
pyruvate:thiamin diphosphate acetaldehydetransferase | Pyruvate + TPP + H+ → CO2 + 2-Hydroxyethyl-ThPP | cytosol | 1.2.4.1, 2.2.1.6, 4.1.1.1 | - | -
(S)-Lactate:NAD+ oxidoreductase | NADH + Pyruvate + H+ → NAD + L-Lactate | cytosol | 1.1.1.27 | - | -
pyruvate:ferredoxin 2-oxidoreductase (CoA-acetylating) | CoA + Pyruvate + 2 Oxidizedferredoxin → CO2 + Acetyl-CoA + 2 H+ + 2 Reducedferredoxin | cytosol | 1.2.7.1 | - | -
Acetaldehyde:NAD+ oxidoreductase | H2O + NAD + Acetaldehyde → NADH + Acetate + 2 H+ | cytosol | 1.2.1.3, 1.2.1.5 | - | -
alpha-D-Glucose 1-phosphate 1,6-phosphomutase | Glucose-1-phosphate ⇌ D-glucose-6-phosphate | cytosol | 5.4.2.2, 5.4.2.5 | - | -
alpha-D-Glucose 6-phosphate ketol-isomerase | D-glucose-6-phosphate ⇌ beta-D-Glucose 6-phosphate | cytosol | 5.1.3.15, 5.3.1.9 | - | -
beta-D-Glucose 6-phosphate ketol-isomerase | beta-D-Glucose 6-phosphate ⇌ D-fructose-6-phosphate | cytosol | 5.3.1.9 | - | -
D-Glyceraldehyde-3-phosphate ketol-isomerase | Glyceraldehyde3-phosphate ⇌ Glycerone-phosphate | cytosol | 5.3.1.1 | - | -
D-Glyceraldehyde-3-phosphate:NAD+ oxidoreductase(phosphorylating) | NAD + Phosphate + Glyceraldehyde3-phosphate ⇌ NADH + 1,3-Bisphospho-D-glycerate | cytosol | 1.2.1.12, 1.2.1.13, 1.2.1.59 | - | -
ATP:3-phospho-D-glycerate 1-phosphotransferase | ADP + 1,3-Bisphospho-D-glycerate → ATP + H+ + 3-Phosphoglycerate | cytosol | 2.7.2.3 | - | -
2-Phospho-D-glycerate 2,3-phosphomutase | 2-Phospho-D-glycerate ⇌ 3-Phosphoglycerate | cytosol | 5.4.2.1, 5.4.2.4 | - | -
ATP:D-glucose 6-phosphotransferase | ATP + beta-D-Glucose → ADP + beta-D-Glucose 6-phosphate | cytosol | 2.7.1.1, 2.7.1.2 | - | -
Protein-N(pai)-phosphohistidine:sugar N(pai)-phosphotransferase | D-Glucose + H+ + Protein N-pros-phosphohistidine → D-glucose-6-phosphate + Protein histidine | cytosol | 2.7.1.69 | - | -